Pathway: Lysine degradation - Endosymbiont of Bathymodiolus septemdierum
KEGG pathway ebh00310
Organism: Endosymbiont of Bathymodiolus septemdierum (Prokaryotes > Bacteria > other Gammaproteobacteria > unclassified Gammaproteobacteria)
Derived from the reference map by orthology, which does not show that the pathway is active here.
Class: Metabolism > Amino acid metabolism

Reactions:
Enzyme N6-(dihydrolipoyl)lysine => Enzyme N6-(lipoyl)lysine. Enzyme N6-(dihydrolipoyl)lysine + NAD+ <=> Enzyme N6-(lipoyl)lysine + NADH + H+ (R07618, EC 1.8.1.4). Catalysed by dihydrolipoyl dehydrogenase: pdhD (BSEPE_0168).
D-Lysine <=> 6-Amino-2-oxohexanoate. D-Lysine + 2-Oxo acid <=> 6-Amino-2-oxohexanoate + D-Amino acid (R02851, EC 2.6.1.21). Catalysed by D-alanine transaminase: dat (BSEPE_0541).
